Valine, leucine and isoleucine degradation - Nostoc sp. NIES-3756
KEGG pathway non00280
Organism: Nostoc sp. NIES-3756 (Prokaryotes > Bacteria > Cyanobacteriota > Nostoc)
The steps and any description are KEGG's general ones. This genome's genes are matched to them by orthology.
Class: Metabolism > Amino acid metabolism

## Reactions
  Enzyme N6-(dihydrolipoyl)lysine => Enzyme N6-(lipoyl)lysine. Enzyme N6-(dihydrolipoyl)lysine + NAD+ <=> Enzyme N6-(lipoyl)lysine + NADH + H+ (R07618, EC 1.8.1.4). Catalysed by dihydrolipoyl dehydrogenase: NOS3756_35470.
  (S)-3-Hydroxyisobutyrate <=> (S)-Methylmalonate semialdehyde. (S)-3-Hydroxyisobutyrate + NAD+ <=> (S)-Methylmalonate semialdehyde + NADH + H+ (R05066, EC 1.1.1.31). Catalysed by 3-hydroxyisobutyrate dehydrogenase: NOS3756_13190.
  (S)-Methylmalonate semialdehyde => Methylmalonate. (S)-Methylmalonate semialdehyde + NAD+ + H2O <=> Methylmalonate + NADH + H+ (R03869, EC 1.2.1.3). Catalysed by aldehyde dehydrogenase (NAD+): NOS3756_31890, NOS3756_42560.
